Pathway: Metabolic pathways - Pseudomonas fakonensis (part 7 of 8)
KEGG pathway pfak01100
Organism: Pseudomonas fakonensis (Prokaryotes > Bacteria > other Gammaproteobacteria > Pseudomonas)
Projected from a reference pathway through KEGG orthologs, so not all of it need apply to this organism.

## Further reactions
- 2-(alpha-Hydroxypropyl)thiamine diphosphate <=> Enzyme N6-(S-propyldihydrolipoyl)lysine. 2-(alpha-Hydroxypropyl)thiamine diphosphate + Enzyme N6-(lipoyl)lysine <=> Enzyme N6-(S-propyldihydrolipoyl)lysine + Thiamin diphosphate (R10997, EC 1.2.4.4). Catalysed by 2-oxoisovalerate dehydrogenase E1 component subunit alpha: KSS94_19405; 2-oxoisovalerate dehydrogenase E1 component subunit beta: KSS94_19410.
- (S)-3-Methyl-2-oxopentanoic acid <=> L-Isoleucine. L-Isoleucine + NAD+ + H2O <=> (S)-3-Methyl-2-oxopentanoic acid + Ammonia + NADH + H+ (R02196, EC 1.4.1.9). Catalysed by leucine dehydrogenase: KSS94_04375.
- (S)-3-Methyl-2-oxopentanoic acid <=> [Dihydrolipoyllysine-residue (2-methylpropanoyl)transferase] S-(2-methylbutanoyl)dihydrolipoyllysine. (S)-3-Methyl-2-oxopentanoic acid + Enzyme N6-(lipoyl)lysine <=> [Dihydrolipoyllysine-residue (2-methylpropanoyl)transferase] S-(2-methylbutanoyl)dihydrolipoyllysine + CO2 (R04225, EC 1.2.4.4). Catalysed by 2-oxoisovalerate dehydrogenase E1 component subunit alpha: KSS94_19405; 2-oxoisovalerate dehydrogenase E1 component subunit beta: KSS94_19410.
- (S)-2-Methylbutanoyl-CoA <=> [Dihydrolipoyllysine-residue (2-methylpropanoyl)transferase] S-(2-methylbutanoyl)dihydrolipoyllysine. (S)-2-Methylbutanoyl-CoA + Enzyme N6-(dihydrolipoyl)lysine <=> CoA + [Dihydrolipoyllysine-residue (2-methylpropanoyl)transferase] S-(2-methylbutanoyl)dihydrolipoyllysine (R03174, EC 2.3.1.168). Catalysed by 2-oxoisovalerate dehydrogenase E2 component (dihydrolipoyl transacylase): KSS94_19415.
- D-Fructose <=> D-Fructose 6-phosphate. ATP + D-Fructose <=> ADP + D-Fructose 6-phosphate (R00760, EC 2.7.1.4). Catalysed by fructokinase: KSS94_17130.
- D-Fructose 1-phosphate <=> Glycerone phosphate. D-Fructose 1-phosphate <=> Glycerone phosphate + D-Glyceraldehyde (R02568, EC 4.1.2.13). Catalysed by fructose-bisphosphate aldolase, class II: fba.
- D-Fructose 1-phosphate <=> D-Fructose 1,6-bisphosphate. ATP + D-Fructose 1-phosphate <=> ADP + D-Fructose 1,6-bisphosphate (R13203, EC 2.7.1.56). Catalysed by 1-phosphofructokinase: pfkB (KSS94_22715).
- D-Fructose <=> D-Fructose 1-phosphate. Protein N(pi)-phospho-L-histidine + D-Fructose <=> Protein histidine + D-Fructose 1-phosphate (R03232, EC 2.7.1.202). Catalysed by fructose PTS system EIIBC or EIIC component: KSS94_22710.
- alpha-D-Glucose <=> beta-D-Glucose (R01602, EC 5.1.3.3). Catalysed by aldose 1-epimerase: KSS94_11690, KSS94_12410, KSS94_26990.
- beta-D-Glucose <=> beta-D-Glucose 6-phosphate. ATP + beta-D-Glucose <=> ADP + beta-D-Glucose 6-phosphate (R01600, EC 2.7.1.2). Catalysed by glucokinase: KSS94_21675.
- CTP <=> CMP. CTP + H2O <=> CMP + Diphosphate (R00515, EC 3.6.1.9, 3.6.1.-). Catalysed by nucleoside triphosphate diphosphatase: mazG; nucleoside triphosphate pyrophosphatase: KSS94_22020.
- CMP <=> Cytosine. CMP + H2O <=> Cytosine + D-Ribose 5-phosphate (R00510, EC 3.2.2.10). Catalysed by pyrimidine/purine-5'-nucleotide nucleosidase: ppnN.
- CMP <=> Cytidine. CMP + H2O <=> Cytidine + Orthophosphate (R00511, EC 3.1.3.5). Catalysed by 5'-nucleotidase: KSS94_15980; 5'/3'-nucleotidase: surE.
- Uracil <=> Cytosine. Cytosine + H2O <=> Uracil + Ammonia (R00974, EC 3.5.4.1). Catalysed by cytosine/creatinine deaminase: KSS94_14175.
- Cytidine <=> Cytosine. Cytidine + Orthophosphate <=> Cytosine + alpha-D-Ribose 1-phosphate (R02296, EC 2.4.2.2). Catalysed by purine/pyrimidine-nucleoside phosphorylase: KSS94_18485.
- CDP <=> CMP. ATP + CMP <=> ADP + CDP (R00512, EC 2.7.4.25). Catalysed by CMP/dCMP kinase: cmk (KSS94_07100).
- dCTP <=> dUTP. dCTP + H2O <=> dUTP + Ammonia (R02325, EC 3.5.4.13). Catalysed by dCTP deaminase: dcd (KSS94_05945).
- dUDP <=> dUMP. ATP + dUMP <=> ADP + dUDP (R02098, EC 2.7.4.9). Catalysed by dTMP kinase: tmk.
- L-Serine <=> Dehydroalanine. L-Serine <=> Dehydroalanine + H2O (R00590, EC 4.3.1.17). Catalysed by L-serine dehydratase: KSS94_01700, KSS94_13640, KSS94_21780; L-serine/L-threonine ammonia-lyase: KSS94_16655.
- L-Serine <=> 5,10-Methylenetetrahydromethanopterin. L-Serine + 5,6,7,8-Tetrahydromethanopterin <=> 5,10-Methylenetetrahydromethanopterin + Glycine + H2O (R09099, EC 2.1.2.1). Catalysed by glycine hydroxymethyltransferase: KSS94_01840, KSS94_23325.
- D-Glycerate <=> 2-Hydroxy-3-oxopropanoate. D-Glycerate + NAD+ <=> 2-Hydroxy-3-oxopropanoate + NADH + H+ (R01745, EC 1.1.1.60). Catalysed by 2-hydroxy-3-oxopropionate reductase: KSS94_18870.
- D-Glycerate <=> 2-Hydroxy-3-oxopropanoate. D-Glycerate + NADP+ <=> 2-Hydroxy-3-oxopropanoate + NADPH + H+ (R01747, EC 1.1.1.60). Catalysed by 2-hydroxy-3-oxopropionate reductase: KSS94_18870.
- N-Acetyl-D-glucosamine <=> N-Acetyl-alpha-D-glucosamine 1-phosphate. N-Acetyl-D-glucosamine + ATP <=> N-Acetyl-alpha-D-glucosamine 1-phosphate + ADP (R08968, EC 2.7.1.162, 2.7.1.-). Catalysed by N-acetylmuramate 1-kinase: KSS94_02320.
- Chitobiose <=> N-Acetyl-D-glucosamine. Chitobiose + H2O <=> 2 N-Acetyl-D-glucosamine (R00022, EC 3.2.1.52). Catalysed by beta-N-acetylhexosaminidase: nagZ (KSS94_08565).
- Uroporphyrinogen I <=> Coproporphyrinogen I. Uroporphyrinogen I <=> Coproporphyrinogen I + 4 CO2 (R04972, EC 4.1.1.37). Catalysed by uroporphyrinogen decarboxylase: hemE.
- Protoporphyrin <=> Magnesium protoporphyrin. ATP + Protoporphyrin + Magnesium cation + H2O <=> ADP + Orthophosphate + Magnesium protoporphyrin + 2 H+ (R03877, EC 6.6.1.1). Catalysed by magnesium chelatase subunit I: KSS94_13305.
- Heme <=> Heme O. Heme + H2O + trans,trans-Farnesyl diphosphate <=> Heme O + Diphosphate (R07411, EC 2.5.1.141). Catalysed by heme o synthase: cyoE (KSS94_00310), cyoE (KSS94_22575).
- Heme O <=> Heme A. Heme O + H2O + 2 Acceptor <=> Heme A + 2 Reduced acceptor (R07412, EC 1.17.99.9). Catalysed by heme a synthase: KSS94_00305.
- Hydroxyproline <=> L-1-Pyrroline-3-hydroxy-5-carboxylate. Hydroxyproline + NAD+ <=> L-1-Pyrroline-3-hydroxy-5-carboxylate + NADH + H+ (R03291, EC 1.5.1.2). Catalysed by pyrroline-5-carboxylate reductase: KSS94_14375, KSS94_25415.
- Hydroxyproline <=> L-1-Pyrroline-3-hydroxy-5-carboxylate. Hydroxyproline + NADP+ <=> L-1-Pyrroline-3-hydroxy-5-carboxylate + NADPH + H+ (R03293, EC 1.5.1.2). Catalysed by pyrroline-5-carboxylate reductase: KSS94_14375, KSS94_25415.
- L-Proline <=> D-Proline (R01255, EC 5.1.1.4). Catalysed by proline racemase: KSS94_16870.
- alpha-D-Ribose 1-phosphate <=> D-Ribose 5-phosphate (R01057, EC 5.4.2.2). Catalysed by phosphoglucomutase: pgm; phosphomannomutase / phosphoglucomutase: KSS94_26515.
- UMP <=> UTP. UTP + H2O <=> UMP + Diphosphate (R00662, EC 3.6.1.9, 3.6.1.-). Catalysed by nucleoside triphosphate diphosphatase: mazG; nucleoside triphosphate pyrophosphatase: KSS94_22020; UTP pyrophosphatase: KSS94_24600.
- UMP <=> Uridine. UMP + H2O <=> Uridine + Orthophosphate (R00963, EC 3.1.3.5). Catalysed by 5'-nucleotidase: KSS94_15980; 5'/3'-nucleotidase: surE.
- UMP <=> Uracil. UMP + Diphosphate <=> Uracil + 5-Phospho-alpha-D-ribose 1-diphosphate (R00966, EC 2.4.2.9). Catalysed by uracil phosphoribosyltransferase: upp (KSS94_22945); pyrimidine operon attenuation protein / uracil phosphoribosyltransferase: pyrR (KSS94_24845).
- UMP <=> Uracil. UMP + H2O <=> Uracil + D-Ribose 5-phosphate (R12955, EC 3.2.2.10). Catalysed by pyrimidine/purine-5'-nucleotide nucleosidase: ppnN.
- Riboflavin <=> FMN. FMN + H2O <=> Riboflavin + Orthophosphate (R00548, EC 3.1.3.102). Catalysed by FMN hydrolase / 5-amino-6-(5-phospho-D-ribitylamino)uracil phosphatase: KSS94_26180.
- Thiamin diphosphate <=> Thiamin monophosphate. Thiamin diphosphate + H2O <=> Thiamin monophosphate + Orthophosphate (R00615, EC 3.6.1.-). Catalysed by ribosome biogenesis GTPase / thiamine phosphate phosphatase: rsgA.
- Thiamin diphosphate <=> Thiamin triphosphate. Thiamin diphosphate + ADP <=> Thiamin triphosphate + AMP (R11319, EC 2.7.4.3). Catalysed by adenylate kinase: adk.
- Inositol 1-phosphate <=> myo-Inositol. Inositol 1-phosphate + H2O <=> myo-Inositol + Orthophosphate (R01185, EC 3.1.3.25). Catalysed by myo-inositol-1(or 4)-monophosphatase: KSS94_22355.
- Triacylated phosphatidyl-myo-inositol dimannoside <=> Triacylated phosphatidyl-myo-inositol trimannoside. GDP-D-mannose + Triacylated phosphatidyl-myo-inositol dimannoside <=> GDP + Triacylated phosphatidyl-myo-inositol trimannoside (R11994, EC 2.4.1.-). Catalysed by alpha-1,6-mannosyltransferase: KSS94_05235.
- Menaquinone <=> Menaquinol. Menaquinone + H+ + NADH <=> Menaquinol + NAD+ (R02964, EC 1.6.5.2). Catalysed by NAD(P)H dehydrogenase (quinone): KSS94_11505; NAD(P)H dehydrogenase (quinone): wrbA (KSS94_06385).
- 4-Hydroxybenzoate <=> 3,4-Dihydroxybenzoate. 4-Hydroxybenzoate + Oxygen + NADPH + H+ <=> 3,4-Dihydroxybenzoate + NADP+ + H2O (R01298, EC 1.14.13.2). Catalysed by p-hydroxybenzoate 3-monooxygenase: pobA (KSS94_16065).
- 2-Polyprenyl-6-methoxyphenol <=> 2-Polyprenyl-6-methoxy-1,4-benzoquinone. 2-Polyprenyl-6-methoxyphenol + Oxygen <=> 2-Polyprenyl-6-methoxy-1,4-benzoquinone + H2O (R08773, EC 1.14.13.-). Catalysed by 2-octaprenyl-6-methoxyphenol hydroxylase: ubiH.
- 2-Polyprenyl-6-methoxy-1,4-benzoquinone <=> 2-Polyprenyl-3-methyl-6-methoxy-1,4-benzoquinone. 2-Polyprenyl-6-methoxy-1,4-benzoquinone + S-Adenosyl-L-methionine <=> 2-Polyprenyl-3-methyl-6-methoxy-1,4-benzoquinone + S-Adenosyl-L-homocysteine (R08774). Catalysed by demethylmenaquinone methyltransferase / 2-methoxy-6-polyprenyl-1,4-benzoquinol methylase: ubiE.
- 2-Polyprenyl-3-methyl-6-methoxy-1,4-benzoquinone <=> 2-Polyprenyl-3-methyl-5-hydroxy-6-methoxy-1,4-benzoquinone. 2-Polyprenyl-3-methyl-6-methoxy-1,4-benzoquinone + Reduced acceptor + Oxygen <=> 2-Polyprenyl-3-methyl-5-hydroxy-6-methoxy-1,4-benzoquinone + Acceptor + H2O (R08775, EC 1.14.13.-). Catalysed by 3-demethoxyubiquinol 3-hydroxylase: coq7.
- Links Ubiquinol and Ubiquinone. 2 Ubiquinol + Oxygen + 4 H+ <=> 2 Ubiquinone + 2 H2O + 4 H+ (R11325, EC 7.1.1.7). Catalysed by cytochrome bd ubiquinol oxidase subunit I: KSS94_23435; cytochrome bd ubiquinol oxidase subunit II: cydB (KSS94_23430).
- Links Ubiquinol and Ubiquinone. 2 Ubiquinol + Oxygen + 8 H+ <=> 2 Ubiquinone + 2 H2O + 8 H+ (R11335, EC 7.1.1.3). Catalysed by cytochrome o ubiquinol oxidase subunit II: cyoA (KSS94_22595); cytochrome o ubiquinol oxidase subunit I: cyoB (KSS94_22590).
- Carboxynorspermidine <=> Norspermidine. Carboxynorspermidine <=> Norspermidine + CO2 (R09082, EC 4.1.1.96). Catalysed by carboxynorspermidine decarboxylase: KSS94_16675.
- meso-2,6-Diaminoheptanedioate <=> UDP-N-acetylmuramoyl-L-alanyl-gamma-D-glutamyl-meso-2,6-diaminopimelate. ATP + UDP-N-acetylmuramoyl-L-alanyl-D-glutamate + meso-2,6-Diaminoheptanedioate <=> ADP + Orthophosphate + UDP-N-acetylmuramoyl-L-alanyl-gamma-D-glutamyl-meso-2,6-diaminopimelate (R02788, EC 6.3.2.13). Catalysed by UDP-N-acetylmuramoyl-L-alanyl-D-glutamate--2,6-diaminopimelate ligase: KSS94_04870.
- UDP-N-acetylmuramoyl-L-alanyl-gamma-D-glutamyl-meso-2,6-diaminopimelate <=> UDP-N-acetylmuramoyl-L-alanyl-D-glutamyl-6-carboxy-L-lysyl-D-alanyl-D-alanine. ATP + UDP-N-acetylmuramoyl-L-alanyl-gamma-D-glutamyl-meso-2,6-diaminopimelate + D-Alanyl-D-alanine <=> ADP + Orthophosphate + UDP-N-acetylmuramoyl-L-alanyl-D-glutamyl-6-carboxy-L-lysyl-D-alanyl-D-alanine (R04617, EC 6.3.2.10). Catalysed by UDP-N-acetylmuramoyl-tripeptide--D-alanyl-D-alanine ligase: KSS94_04875.
- UDP-N-acetylmuramoyl-L-alanyl-D-glutamyl-6-carboxy-L-lysyl-D-alanyl-D-alanine <=> Undecaprenyl-diphospho-N-acetylmuramoyl-L-alanyl-D-glutamyl-meso-2,6-diaminopimeloyl-D-alanyl-D-alanine. UDP-N-acetylmuramoyl-L-alanyl-D-glutamyl-6-carboxy-L-lysyl-D-alanyl-D-alanine + di-trans,poly-cis-Undecaprenyl phosphate <=> UMP + Undecaprenyl-diphospho-N-acetylmuramoyl-L-alanyl-D-glutamyl-meso-2,6-diaminopimeloyl-D-alanyl-D-alanine (R05630, EC 2.7.8.13). Catalysed by phospho-N-acetylmuramoyl-pentapeptide-transferase: mraY (KSS94_04880).
- Undecaprenyl-diphospho-N-acetylmuramoyl-L-alanyl-D-glutamyl-meso-2,6-diaminopimeloyl-D-alanyl-D-alanine <=> Undecaprenyl-diphospho-N-acetylmuramoyl-(N-acetylglucosamine)-L-alanyl-D-glutamyl-meso-2,6-diaminopimeloyl-D-alanyl-D-alanine. Undecaprenyl-diphospho-N-acetylmuramoyl-L-alanyl-D-glutamyl-meso-2,6-diaminopimeloyl-D-alanyl-D-alanine + UDP-N-acetyl-alpha-D-glucosamine <=> Undecaprenyl-diphospho-N-acetylmuramoyl-(N-acetylglucosamine)-L-alanyl-D-glutamyl-meso-2,6-diaminopimeloyl-D-alanyl-D-alanine + UDP (R05032, EC 2.4.1.227). Catalysed by UDP-N-acetylglucosamine--N-acetylmuramyl-(pentapeptide) pyrophosphoryl-undecaprenol N-acetylglucosamine transferase: murG (KSS94_04895).
- UDP-glucose <=> D-Glucose 1-phosphate. UDP-glucose + H2O <=> UMP + D-Glucose 1-phosphate (R00287, EC 3.6.1.9). Catalysed by nucleoside triphosphate diphosphatase: mazG.
- Cellobiose <=> D-Glucose. Cellobiose + H2O <=> 2 D-Glucose (R00306, EC 3.2.1.21). Catalysed by beta-glucosidase: bglX.
- Cellodextrin <=> Cellobiose. Cellodextrin + (n-2) H2O <=> (n-2) D-Glucose + Cellobiose (R02887, EC 3.2.1.21). Catalysed by beta-glucosidase: bglX.
- beta-D-Glucoside <=> D-Glucose. beta-D-Glucoside + H2O <=> D-Glucose + ROH (R03527, EC 3.2.1.21). Catalysed by beta-glucosidase: bglX.
- D-Glucarate <=> 5-Dehydro-4-deoxy-D-glucarate. D-Glucarate <=> 5-Dehydro-4-deoxy-D-glucarate + H2O (R02752, EC 4.2.1.40). Catalysed by glucarate dehydratase: gudD (KSS94_03450).
- 5-Dehydro-4-deoxy-D-glucarate <=> 2,5-Dioxopentanoate. 5-Dehydro-4-deoxy-D-glucarate <=> 2,5-Dioxopentanoate + H2O + CO2 (R02279, EC 4.2.1.41). Catalysed by 5-dehydro-4-deoxyglucarate dehydratase: kdgD (KSS94_14765).
- 2,5-Dioxopentanoate <=> 2-Oxoglutarate. 2,5-Dioxopentanoate + NAD+ + H2O <=> 2-Oxoglutarate + NADH + H+ (R11768, EC 1.2.1.-). Catalysed by alpha-ketoglutaric semialdehyde dehydrogenase: KSS94_15150.
- D-Glucarate <=> 2-Dehydro-3-deoxy-D-glucarate. D-Glucarate <=> 2-Dehydro-3-deoxy-D-glucarate + H2O (R08056, EC 4.2.1.40). Catalysed by glucarate dehydratase: gudD.
- L-Arabinonate <=> 2-Dehydro-3-deoxy-L-arabinonate. L-Arabinonate <=> 2-Dehydro-3-deoxy-L-arabinonate + H2O (R02522, EC 4.2.1.25). Catalysed by L-arabonate dehydrase: KSS94_11655.
- O-Succinyl-L-homoserine <=> L-Homocysteine. O-Succinyl-L-homoserine + Hydrogen sulfide <=> L-Homocysteine + Succinate (R01288, EC 2.5.1.-). Catalysed by O-succinylhomoserine sulfhydrylase: KSS94_08025.
- L-Tryptophan <=> (Indol-3-yl)acetamide. L-Tryptophan + Oxygen <=> (Indol-3-yl)acetamide + CO2 + H2O (R00679, EC 1.13.12.3). Catalysed by tryptophan 2-monooxygenase: KSS94_06230, KSS94_06240.
- (Indol-3-yl)acetamide <=> Indole-3-acetate. (Indol-3-yl)acetamide + H2O <=> Indole-3-acetate + Ammonia (R03096, EC 3.5.1.4). Catalysed by amidase: KSS94_16645.
- 4-Hydroxybenzoyl-CoA <=> 4-Hydroxybenzoate. 4-Hydroxybenzoyl-CoA + H2O <=> 4-Hydroxybenzoate + CoA (R01301, EC 3.1.2.23). Catalysed by 4-hydroxybenzoyl-CoA thioesterase: ybgC (KSS94_20485).
- 3-Hydroxyanthranilate <=> Cinnavalininate. 2 3-Hydroxyanthranilate + 4 Oxygen <=> Cinnavalininate + 2 Superoxide + 2 Hydrogen peroxide + 2 H+ (R02670, EC 1.11.1.21, 1.11.1.6). Catalysed by catalase: katE (KSS94_00335), KSS94_02740, KSS94_16305; catalase-peroxidase: katG.
- Nicotinate D-ribonucleotide <=> Nicotinate. Nicotinate D-ribonucleotide + Diphosphate + ADP + Orthophosphate <=> Nicotinate + 5-Phospho-alpha-D-ribose 1-diphosphate + ATP + H2O + H+ (R01724, EC 6.3.4.21). Catalysed by nicotinate phosphoribosyltransferase: pncB (KSS94_11310), pncB (KSS94_24160).
- Nicotinate <=> Nicotinamide. Nicotinamide + H2O <=> Nicotinate + Ammonia (R01268, EC 3.5.1.19). Catalysed by nicotinamidase/pyrazinamidase: KSS94_11315.
- Nicotinate D-ribonucleotide <=> Deamino-NAD+. Deamino-NAD+ + H2O <=> AMP + Nicotinate D-ribonucleotide (R03004, EC 3.6.1.22, 3.6.1.9). Catalysed by NAD+ diphosphatase: nudC (KSS94_10770); nucleoside triphosphate diphosphatase: mazG.
- Nicotinate D-ribonucleotide <=> Nicotinate D-ribonucleoside. Nicotinate D-ribonucleotide + H2O <=> Nicotinate D-ribonucleoside + Orthophosphate (R03346, EC 3.1.3.5). Catalysed by 5'-nucleotidase: KSS94_15980; 5'/3'-nucleotidase: surE.
- NAD+ <=> NADP+. ATP + NAD+ <=> ADP + NADP+ (R00104, EC 2.7.1.23). Catalysed by NAD+ kinase: KSS94_08105.
- NAD+ <=> NADP+. NADPH + NAD+ <=> NADP+ + NADH (R00112, EC 1.6.1.1). Catalysed by NAD(P) transhydrogenase: sthA (KSS94_08595).
- NAD+ <=> NADP+. NADPH + NAD+ + H+ <=> NADP+ + NADH + H+ (R13176, EC 7.1.1.1). Catalysed by proton-translocating NAD(P)+ transhydrogenase subunit alpha: KSS94_00550, KSS94_00555; proton-translocating NAD(P)+ transhydrogenase subunit beta: KSS94_00545.
- dGDP <=> dGTP. dGTP + Pyruvate <=> dGDP + Phosphoenolpyruvate (R01858, EC 2.7.1.40). Catalysed by pyruvate kinase: pyk.
- dGDP <=> dGMP. ATP + dGMP <=> ADP + dGDP (R02090, EC 2.7.4.8). Catalysed by guanylate kinase: gmk.
- dCDP <=> dCMP. ATP + dCMP <=> ADP + dCDP (R01665, EC 2.7.4.25). Catalysed by CMP/dCMP kinase: cmk.
- 4-Methyl-2-oxopentanoate <=> L-Leucine. L-Leucine + H2O + NAD+ <=> 4-Methyl-2-oxopentanoate + Ammonia + NADH + H+ (R01088, EC 1.4.1.9). Catalysed by leucine dehydrogenase: KSS94_04375.
- Links Enzyme N6-(lipoyl)lysine + 4-Methyl-2-oxopentanoate and [Dihydrolipoyllysine-residue (2-methylpropanoyl)transferase] S-(3-methylbutanoyl)dihydrolipoyllysine. 4-Methyl-2-oxopentanoate + Enzyme N6-(lipoyl)lysine <=> [Dihydrolipoyllysine-residue (2-methylpropanoyl)transferase] S-(3-methylbutanoyl)dihydrolipoyllysine + CO2 (R01702, EC 1.2.4.4). Catalysed by 2-oxoisovalerate dehydrogenase E1 component subunit alpha: KSS94_19405; 2-oxoisovalerate dehydrogenase E1 component subunit beta: KSS94_19410.
- GDP-mannose <=> GDP-D-mannuronate. GDP-mannose + H2O + 2 NAD+ <=> GDP-D-mannuronate + 2 NADH + 2 H+ (R00880, EC 1.1.1.132). Catalysed by GDP-mannose 6-dehydrogenase: KSS94_04615.
- GDP-D-mannuronate <=> (beta-D-Mannuronate)n. GDP-D-mannuronate + (beta-D-Mannuronate)n <=> (beta-D-Mannuronate)n + GDP (R08692, EC 2.4.1.33). Catalysed by mannuronan synthase: KSS94_04610; mannuronan synthase: KSS94_04605.
- (beta-D-Mannuronate)n <=> (Alginate)n (R08693, EC 5.1.3.37). Catalysed by mannuronan 5-epimerase: algG (KSS94_04590).
- (Alginate)n <=> Oligouronide with 4-deoxy-alpha-L-erythro-hex-4-enopyranuronosyl group (R03706, EC 4.2.2.3). Catalysed by poly(beta-D-mannuronate) lyase: KSS94_04580.
- L-Alanine <=> D-Alanine (R00401, EC 5.1.1.1). Catalysed by alanine racemase: alr (KSS94_26425).
- Formate <=> CO2. Formate + NAD+ <=> H+ + CO2 + NADH (R00519, EC 1.17.1.9). Catalysed by formate dehydrogenase major subunit: fdnG (KSS94_02765), fdhF (KSS94_08995); formate dehydrogenase iron-sulfur subunit: fdxH (KSS94_02770), KSS94_08990; formate dehydrogenase subunit delta: KSS94_09000; formate dehydrogenase subunit gamma: KSS94_02775, KSS94_08985.
- Formyl-CoA + Oxalate <=> Oxalyl-CoA + Formate. Formyl-CoA + Oxalate <=> Formate + Oxalyl-CoA (R07290, EC 2.8.3.16). Catalysed by formyl-CoA transferase: KSS94_21290.
- L-Citrulline <=> L-Arginine. L-Arginine + H2O <=> L-Citrulline + Ammonia (R00552, EC 3.5.3.6). Catalysed by arginine deiminase: arcA (KSS94_21730).
- 4-Guanidinobutanamide <=> 4-Guanidinobutanoate. 4-Guanidinobutanamide + H2O <=> 4-Guanidinobutanoate + Ammonia (R03180, EC 3.5.1.4). Catalysed by amidase: KSS94_16645.
- 4-Guanidinobutanoate <=> 4-Aminobutanoate. 4-Guanidinobutanoate + H2O <=> 4-Aminobutanoate + Urea (R01990, EC 3.5.3.7). Catalysed by guanidinobutyrase: speB (KSS94_19765).
- 4-Guanidinobutanal <=> 4-Guanidinobutanoate. 4-Guanidinobutanal + NAD+ + H2O <=> 4-Guanidinobutanoate + NADH + H+ (R03177, EC 1.2.1.54). Catalysed by 4-guanidinobutyraldehyde dehydrogenase / NAD-dependent aldehyde dehydrogenase: KSS94_26470.
- Indole <=> L-Tryptophan. L-Serine + Indole <=> L-Tryptophan + H2O (R00674, EC 4.2.1.20). Catalysed by tryptophan synthase alpha chain: trpA; tryptophan synthase beta chain: trpB.
- 3-Dehydroshikimate <=> Shikimate. Shikimate + PQQ <=> 3-Dehydroshikimate + PQQH2 (R02415, EC 1.1.5.8). Catalysed by quinate dehydrogenase (quinone): KSS94_12110, KSS94_15835.
- 3-Dehydroshikimate <=> Shikimate. Shikimate + NAD+ <=> 3-Dehydroshikimate + NADH + H+ (R06847, EC 1.1.1.24). Catalysed by quinate/shikimate dehydrogenase (NAD+): KSS94_14320.
- Pyridoxal phosphate <=> Pyridoxamine phosphate. Pyridoxamine phosphate + H2O + Oxygen <=> Pyridoxal phosphate + Ammonia + Hydrogen peroxide (R00277, EC 1.4.3.5). Catalysed by pyridoxamine 5'-phosphate oxidase: pdxH.
- Pyridoxamine phosphate <=> Pyridoxamine. ATP + Pyridoxamine <=> ADP + Pyridoxamine phosphate (R02493, EC 2.7.1.35). Catalysed by pyridoxine kinase: pdxY.
- D-Gluconic acid <=> D-Glucono-1,5-lactone. D-Glucono-1,5-lactone + H2O <=> D-Gluconic acid (R01519, EC 3.1.1.17). Catalysed by gluconolactonase: KSS94_11630.
- D-Glucono-1,5-lactone <=> D-Glucose. D-Glucose + Ubiquinone <=> D-Glucono-1,5-lactone + Ubiquinol (R06620, EC 1.1.5.2). Catalysed by quinoprotein glucose dehydrogenase: KSS94_05700.
- D-Gluconic acid <=> 6-Phospho-D-gluconate. ATP + D-Gluconic acid <=> ADP + 6-Phospho-D-gluconate (R01737, EC 2.7.1.12). Catalysed by gluconokinase: KSS94_13245.
- O-Phospho-L-serine <=> L-Cysteine. O-Phospho-L-serine + Hydrogen sulfide <=> L-Cysteine + Orthophosphate (R07274, EC 2.5.1.47). Catalysed by cysteine synthase: cysK.
- Tryptamine <=> Indole-3-acetaldehyde. Tryptamine + H2O + Oxygen <=> Indole-3-acetaldehyde + Ammonia + Hydrogen peroxide (R02173, EC 1.4.3.4). Catalysed by monoamine oxidase: KSS94_10015, KSS94_24770.
- Thymine <=> Thymidine. Thymidine + Orthophosphate <=> Thymine + 2-Deoxy-D-ribose 1-phosphate (R01570, EC 2.4.2.2). Catalysed by purine/pyrimidine-nucleoside phosphorylase: KSS94_18485.
- dTTP <=> dTMP. dTTP + H2O <=> dTMP + Diphosphate (R11323, EC 3.6.1.9, 3.6.1.-). Catalysed by nucleoside triphosphate diphosphatase: mazG; nucleoside triphosphate pyrophosphatase: KSS94_22020.
- dTMP <=> Thymine. dTMP + H2O <=> Thymine + 2-Deoxy-D-ribose 1-phosphate (R12956, EC 3.2.2.10). Catalysed by pyrimidine/purine-5'-nucleotide nucleosidase: ppnN.
- Thymidine <=> dTMP. dTMP + H2O <=> Thymidine + Orthophosphate (R01569, EC 3.1.3.5). Catalysed by 5'-nucleotidase: KSS94_15980; 5'/3'-nucleotidase: surE.
- 7,8-Diaminononanoate <=> 8-Amino-7-(carboxyamino)nonanoate. 7,8-Diaminononanoate + CO2 <=> 8-Amino-7-(carboxyamino)nonanoate (R12933, EC 6.3.3.3). Catalysed by dethiobiotin synthetase: bioD.
- 3-Hydroxypimeloyl-CoA <=> 3-Oxopimeloyl-CoA. 3-Hydroxypimeloyl-CoA + NAD+ <=> 3-Oxopimeloyl-CoA + NADH + H+ (R05305, EC 1.1.1.35). Catalysed by 3-hydroxyacyl-CoA dehydrogenase / enoyl-CoA hydratase / 3-hydroxybutyryl-CoA epimerase / enoyl-CoA isomerase: fadB.
- 3-Oxopimeloyl-CoA <=> Glutaryl-CoA. 3-Oxopimeloyl-CoA + CoA <=> Glutaryl-CoA + Acetyl-CoA (R05586, EC 2.3.1.16). Catalysed by acetyl-CoA acyltransferase: fadA.
- Biotin <=> Biotinyl-5'-AMP. ATP + Biotin <=> Diphosphate + Biotinyl-5'-AMP (R01074, EC 6.3.4.15). Catalysed by BirA family transcriptional regulator, biotin operon repressor / biotin---[acetyl-CoA-carboxylase] ligase: birA (KSS94_02500).
- Biotinyl-5'-AMP <=> Holo-[carboxylase]. Biotinyl-5'-AMP + Apo-[carboxylase] <=> AMP + Holo-[carboxylase] (R05145, EC 6.3.4.15). Catalysed by BirA family transcriptional regulator, biotin operon repressor / biotin---[acetyl-CoA-carboxylase] ligase: birA.
- (S)-Allantoin <=> (R)(-)-Allantoin (R03925, EC 5.1.99.3). Catalysed by allantoin racemase: KSS94_18930.
- (S)-Ureidoglycine <=> (S)-Ureidoglycolate. (S)-Ureidoglycine + H2O <=> (S)-Ureidoglycolate + Ammonia (R05554, EC 3.5.3.26). Catalysed by (S)-ureidoglycine aminohydrolase: KSS94_15520.
- (S)-Ureidoglycolate <=> Urea. (S)-Ureidoglycolate <=> Glyoxylate + Urea (R00776, EC 4.3.2.3). Catalysed by ureidoglycolate lyase: KSS94_18820.
- Urea <=> HCO3-. Urea + 2 H2O <=> HCO3- + 2 Ammonia (R13420, EC 3.5.1.5). Catalysed by urease subunit alpha: ureC (KSS94_15940); urease subunit beta: KSS94_15945; urease subunit gamma: KSS94_15950.
- HCO3- <=> CO2. HCO3- + H+ <=> CO2 + H2O (R10092, EC 4.2.1.1). Catalysed by carbonic anhydrase: KSS94_00255.
- alpha-Maltose 1-phosphate <=> Amylose. alpha-Maltose 1-phosphate + Amylose(n) <=> Orthophosphate + Amylose(n+2) (R09994, EC 2.4.99.16). Catalysed by starch synthase (maltosyl-transferring): KSS94_09800.
- Starch <=> Dextrin. Starch <=> Dextrin + Maltose (R02112, EC 3.2.1.1). Catalysed by maltose alpha-D-glucosyltransferase / alpha-amylase: treS (KSS94_09805).
- Maltodextrin <=> Maltose. Maltodextrin + H2O <=> Maltose (R11262, EC 3.2.1.1). Catalysed by maltose alpha-D-glucosyltransferase / alpha-amylase: treS.
- Maltose <=> alpha,alpha-Trehalose (R01557, EC 5.4.99.16). Catalysed by maltose alpha-D-glucosyltransferase / alpha-amylase: treS.
- Maltose <=> D-Glucose. Amylose + n D-Glucose <=> n Maltose (R05196, EC 2.4.1.25). Catalysed by 4-alpha-glucanotransferase: malQ.
- S-Adenosyl-L-homocysteine <=> S-Inosyl-L-homocysteine. S-Adenosyl-L-homocysteine + H2O <=> S-Inosyl-L-homocysteine + Ammonia (R00193, EC 3.5.4.28). Catalysed by 5-methylthioadenosine/S-adenosylhomocysteine deaminase: KSS94_07070, KSS94_12475.
- Tetrahydrobiopterin <=> 4a-Hydroxytetrahydrobiopterin. L-Phenylalanine + Tetrahydrobiopterin + Oxygen <=> L-Tyrosine + 4a-Hydroxytetrahydrobiopterin (R07211, EC 1.14.16.1). Catalysed by phenylalanine-4-hydroxylase: phhA.
- 4a-Hydroxytetrahydrobiopterin <=> Dihydrobiopterin. 4a-Hydroxytetrahydrobiopterin <=> Dihydrobiopterin + H2O (R04734, EC 4.2.1.96). Catalysed by 4a-hydroxytetrahydrobiopterin dehydratase: KSS94_19585.
- Tetrahydrobiopterin <=> 7,8-Dihydrobiopterin. Tetrahydrobiopterin + NADP+ <=> 7,8-Dihydrobiopterin + NADPH + H+ (R11765, EC 1.5.1.3). Catalysed by dihydrofolate reductase: KSS94_01310.
- L-Ornithine <=> L-Proline. L-Ornithine <=> L-Proline + Ammonia (R00671, EC 4.3.1.12). Catalysed by ornithine cyclodeaminase: KSS94_09120.
- O-Acetyl-L-serine <=> S-Sulfo-L-cysteine. O-Acetyl-L-serine + Thiosulfate <=> S-Sulfo-L-cysteine + Acetate (R03132, EC 2.5.1.144). Catalysed by S-sulfo-L-cysteine synthase (O-acetyl-L-serine-dependent): cysM (KSS94_06430).
- Naringenin <=> Naringenin 7-O-beta-D-glucoside. Naringenin 7-O-beta-D-glucoside + H2O <=> Naringenin + beta-D-Glucose (R13081, EC 3.2.1.21). Catalysed by beta-glucosidase: bglX.
- Tyramine <=> 4-Hydroxyphenylacetaldehyde. Tyramine + H2O + Oxygen <=> 4-Hydroxyphenylacetaldehyde + Ammonia + Hydrogen peroxide (R02382, EC 1.4.3.4). Catalysed by monoamine oxidase: KSS94_10015, KSS94_24770.
- (S)-4-Hydroxymandelonitrile <=> Dhurrin. Dhurrin + H2O <=> (S)-4-Hydroxymandelonitrile + beta-D-Glucose (R10035, EC 3.2.1.21). Catalysed by beta-glucosidase: bglX.
- Reduced FMN <=> FMN. Reduced FMN + NADP+ <=> FMN + NADPH + H+ (R05706, EC 1.5.1.38). Catalysed by FMN reductase: ssuE.
- Reduced FMN <=> Dimethylbenzimidazole. Reduced FMN + Oxygen <=> Dimethylbenzimidazole + D-Erythrose 4-phosphate + H2O (R09083, EC 1.13.11.79). Catalysed by 5,6-dimethylbenzimidazole synthase: bluB (KSS94_06520).
- Reduced FMN <=> Prenylated FMNH2. Dimethylallyl phosphate + Reduced FMN <=> Prenylated FMNH2 + Orthophosphate (R11225, EC 2.5.1.129). Catalysed by flavin prenyltransferase: ubiX.
- Formaldehyde <=> Formate. Formaldehyde + NAD+ + H2O <=> Formate + NADH + H+ (R00604, EC 1.2.1.46). Catalysed by glutathione-independent formaldehyde dehydrogenase: fdhA (KSS94_01870).
- S-(Hydroxymethyl)glutathione <=> S-Formylglutathione. S-(Hydroxymethyl)glutathione + NAD+ <=> S-Formylglutathione + NADH + H+ (R06983, EC 1.1.1.284). Catalysed by S-(hydroxymethyl)glutathione dehydrogenase / alcohol dehydrogenase: KSS94_20840.
- S-Formylglutathione <=> Formate. S-Formylglutathione + H2O <=> Formate + Glutathione (R00527, EC 3.1.2.12). Catalysed by S-formylglutathione hydrolase: fghA (KSS94_20835).
- Methylamine <=> N-Methyl-L-glutamate. Methylamine + L-Glutamate <=> Ammonia + N-Methyl-L-glutamate (R01586, EC 2.1.1.21). Catalysed by methylamine---glutamate N-methyltransferase subunit A: KSS94_16890; methylamine---glutamate N-methyltransferase subunit B: KSS94_16885; methylamine---glutamate N-methyltransferase subunit C: KSS94_16880.
- D-Galacturonate <=> D-Galactaro-1,5-lactone. D-Galacturonate + NAD+ <=> D-Galactaro-1,5-lactone + NADH + H+ (R10841, EC 1.1.1.203). Catalysed by uronate dehydrogenase: KSS94_12400, KSS94_26960.
- Molybdoenzyme molybdenum cofactor <=> Guanylyl molybdenum cofactor. Molybdoenzyme molybdenum cofactor + GTP <=> Guanylyl molybdenum cofactor + Diphosphate (R11581, EC 2.7.7.77). Catalysed by molybdenum cofactor guanylyltransferase: mobA (KSS94_13385).
- Molybdoenzyme molybdenum cofactor <=> Cytidylyl molybdenum cofactor. Molybdoenzyme molybdenum cofactor + CTP <=> Cytidylyl molybdenum cofactor + Diphosphate (R11582, EC 2.7.7.76). Catalysed by molybdenum cofactor cytidylyltransferase: KSS94_12885.
- Dopamine <=> 3,4-Dihydroxyphenylacetaldehyde. Dopamine + H2O + Oxygen <=> 3,4-Dihydroxyphenylacetaldehyde + Ammonia + Hydrogen peroxide (R04300, EC 1.4.3.4). Catalysed by monoamine oxidase: KSS94_10015, KSS94_24770.
- 3-Methoxytyramine <=> 3-Methoxy-4-hydroxyphenylacetaldehyde. 3-Methoxytyramine + H2O + Oxygen <=> 3-Methoxy-4-hydroxyphenylacetaldehyde + Hydrogen peroxide + Ammonia (R04890, EC 1.4.3.4). Catalysed by monoamine oxidase: KSS94_10015, KSS94_24770.
- 5-Oxoproline <=> L-Glutamate. ATP + 5-Oxoproline + 2 H2O <=> ADP + Orthophosphate + L-Glutamate (R00251, EC 3.5.2.9). Catalysed by 5-oxoprolinase (ATP-hydrolysing) subunit A: KSS94_11010.
- Propanoate <=> Propanoyl-CoA. ATP + Propanoate + CoA <=> AMP + Diphosphate + Propanoyl-CoA (R00925, EC 6.2.1.1, 6.2.1.17). Catalysed by acetyl-CoA synthetase: acs, KSS94_17855; propionyl-CoA synthetase: KSS94_09665.
- myo-Inositol 4-phosphate <=> myo-Inositol. myo-Inositol 4-phosphate + H2O <=> myo-Inositol + Orthophosphate (R01186, EC 3.1.3.25). Catalysed by myo-inositol-1(or 4)-monophosphatase: KSS94_22355.
- Agmatine <=> N-Carbamoylputrescine. Agmatine + H2O <=> N-Carbamoylputrescine + Ammonia (R01416, EC 3.5.3.12). Catalysed by agmatine deiminase: aguA (KSS94_25590).
- 4-Aminobutyraldehyde <=> 4-Aminobutanoate. 4-Aminobutyraldehyde + NAD+ + H2O <=> 4-Aminobutanoate + NADH + H+ (R02549, EC 1.2.1.19, 1.2.1.-). Catalysed by aminobutyraldehyde dehydrogenase: KSS94_21230, KSS94_21255; 4-guanidinobutyraldehyde dehydrogenase / NAD-dependent aldehyde dehydrogenase: KSS94_26470.
- Putrescine <=> 4-Aminobutyraldehyde. Putrescine + Pyruvate <=> 4-Aminobutyraldehyde + L-Alanine (R08714, EC 2.6.1.113). Catalysed by putrescine---pyruvate transaminase: KSS94_01015, KSS94_11335.
- Carboxyspermidine <=> Spermidine. Carboxyspermidine <=> Spermidine + CO2 (R09081, EC 4.1.1.96). Catalysed by carboxynorspermidine decarboxylase: KSS94_16675.
- L-Noradrenaline <=> 3,4-Dihydroxymandelaldehyde. L-Noradrenaline + H2O + Oxygen <=> 3,4-Dihydroxymandelaldehyde + Ammonia + Hydrogen peroxide (R02532, EC 1.4.3.4). Catalysed by monoamine oxidase: KSS94_10015, KSS94_24770.
- 3,4-Dihydroxymandelaldehyde <=> L-Adrenaline. L-Adrenaline + H2O + Oxygen <=> 3,4-Dihydroxymandelaldehyde + Methylamine + Hydrogen peroxide (R02919, EC 1.4.3.4). Catalysed by monoamine oxidase: KSS94_10015, KSS94_24770.
- L-Metanephrine <=> 3-Methoxy-4-hydroxyphenylglycolaldehyde. L-Metanephrine + H2O + Oxygen <=> 3-Methoxy-4-hydroxyphenylglycolaldehyde + Hydrogen peroxide + Methylamine (R04894, EC 1.4.3.4). Catalysed by monoamine oxidase: KSS94_10015, KSS94_24770.
- 3,4-Dihydroxymandelaldehyde <=> 3,4-Dihydroxyphenylethyleneglycol. 3,4-Dihydroxyphenylethyleneglycol + NAD+ <=> 3,4-Dihydroxymandelaldehyde + NADH + H+ (R04880, EC 1.1.1.1). Catalysed by S-(hydroxymethyl)glutathione dehydrogenase / alcohol dehydrogenase: KSS94_20840; alcohol dehydrogenase: yiaY (KSS94_13440).
- L-Normetanephrine <=> 3-Methoxy-4-hydroxyphenylglycolaldehyde. L-Normetanephrine + H2O + Oxygen <=> 3-Methoxy-4-hydroxyphenylglycolaldehyde + Ammonia + Hydrogen peroxide (R04893, EC 1.4.3.4). Catalysed by monoamine oxidase: KSS94_10015, KSS94_24770.
